Carnitine shuttle in Homo sapiens
Subsystem of testTissueModel (opencobra/cobratoolbox), a genome-scale metabolic model of Homo sapiens. It holds 107 reactions and 6 genes.

reaction | equation | compartment | EC | gene rule | PMID
carnitine O-palmitoyltransferase | adrenyl coenzyme A + L-Carnitine → Adrenyl carnitine + CoA | cytosol | 2.3.1.21 | (CPT1B) or (CPT1B) or (CPT1B) or (CPT1C) or (CPT1A) or (CPT1B) | -
transport into the mitochondria (carnitine) | Adrenyl carnitine [cytosol] → Adrenyl carnitine [mitochondrion] | several | - | (SLC25A20) or (SLC25A20) | -
carnitine transferase | Adrenyl carnitine + CoA → adrenyl coenzyme A + L-Carnitine | mitochondrion | - | CPT2 | -
carnitine O-aceyltransferase, mitochondrial | CoA + propionyl-carnitine ⇌ L-Carnitine + Propanoyl-CoA | mitochondrion | 2.3.1.7 | CRAT | -
2,6 dimethylheptanoly CoA carnitine transferase | CoA + 2,6 dimethylheptanoyl carnitine ⇌ L-Carnitine + 2,6 dimethylheptanoyl-CoA | mitochondrion | - | - | -
carnitine transferase | arachidyl coenzyme A + L-Carnitine → arachidyl carnitine + CoA | cytosol | 2.3.1.21 | (CPT1B) or (CPT1A) or (CPT1B) or (CPT1B) or (CPT1B) or (CPT1C) | -
transport into the mitochondria (carnitine) | arachidyl carnitine [cytosol] → arachidyl carnitine [mitochondrion] | several | - | SLC25A20 | -
carnitine transferase | arachidyl carnitine + CoA → arachidyl coenzyme A + L-Carnitine | mitochondrion | - | CPT2 | -
carnitine O-palmitoyltransferase | L-Carnitine + Palmitoyl-CoA (n-C16:0CoA) → CoA + L-Palmitoylcarnitine | cytosol | 2.3.1.21 | (CPT1C) or (CPT1B) or (CPT1A) or (CPT1B) or (CPT1B) or (CPT1B) | -
C160 transport into the mitochondria | L-Palmitoylcarnitine [cytosol] → L-Palmitoylcarnitine [mitochondrion] | several | - | SLC25A20 | -
C160 transport into the mitochondria | CoA + L-Palmitoylcarnitine → L-Carnitine + Palmitoyl-CoA (n-C16:0CoA) | mitochondrion | 2.3.1.21 | CPT2 | -
carnitine O-palmitoyltransferase | L-Carnitine + Hexadecenoyl-CoA (n-C16:1CoA) → CoA + Hexadecenoyl carnitine | cytosol | 2.3.1.21 | (CPT1B) or (CPT1B) or (CPT1B) or (CPT1C) or (CPT1A) or (CPT1B) | -
C161 transport into the mitochondria | Hexadecenoyl carnitine [cytosol] → Hexadecenoyl carnitine [mitochondrion] | several | - | SLC25A20 | -
C161 transport into the mitochondria | CoA + Hexadecenoyl carnitine → L-Carnitine + Hexadecenoyl-CoA (n-C16:1CoA) | mitochondrion | - | CPT2 | -
carnitine O-palmitoyltransferase | L-Carnitine + trans-Hexadec-2-enoyl-CoA → CoA + trans-Hexadec-2-enoyl carnitine | cytosol | 2.3.1.21 | (CPT1C) or (CPT1B) or (CPT1B) or (CPT1B) or (CPT1A) or (CPT1B) | -
C161 transport into the mitochondria | trans-Hexadec-2-enoyl carnitine [cytosol] → trans-Hexadec-2-enoyl carnitine [mitochondrion] | several | - | SLC25A20 | -
C161 transport into the mitochondria | CoA + trans-Hexadec-2-enoyl carnitine → L-Carnitine + trans-Hexadec-2-enoyl-CoA | mitochondrion | - | CPT2 | -
carnitine O-stearoyl transferase | L-Carnitine + Stearoyl-CoA (n-C18:0CoA) → CoA + stearoylcarnitine | cytosol | 2.3.1.21 | (CPT1B) or (CPT1B) or (CPT1C) or (CPT1B) or (CPT1A) or (CPT1B) | -
C180 transport into the mitochondria | stearoylcarnitine [cytosol] → stearoylcarnitine [mitochondrion] | several | - | SLC25A20 | -
carnitine O-stearoyl transferase | CoA + stearoylcarnitine → L-Carnitine + Stearoyl-CoA (n-C18:0CoA) | mitochondrion | - | CPT2 | -
carnitine octadecenoyl transferase | L-Carnitine + Octadecenoyl-CoA (n-C18:1CoA) → CoA + octadecenoyl carnitine | cytosol | 2.3.1.21 | (CPT1C) or (CPT1B) or (CPT1A) or (CPT1B) or (CPT1B) or (CPT1B) | -
C181 transport into the mitochondria | octadecenoyl carnitine [cytosol] → octadecenoyl carnitine [mitochondrion] | several | - | SLC25A20 | -
carnitine octadecenoyl transferase | CoA + octadecenoyl carnitine → L-Carnitine + Octadecenoyl-CoA (n-C18:1CoA) | mitochondrion | - | CPT2 | -
carnitine C20:4 transferase | C20:4-CoA + L-Carnitine → C20:4 carnitine + CoA | cytosol | 2.3.1.21 | (CPT1A) or (CPT1B) or (CPT1B) or (CPT1B) or (CPT1B) or (CPT1C) | -
arachidonic acid transport into the mitochondria | C20:4 carnitine [cytosol] → C20:4 carnitine [mitochondrion] | several | - | - | -
arachidonic acid transport into the mitochondria | C20:4 carnitine + CoA → C20:4-CoA + L-Carnitine | mitochondrion | - | CPT2 | -
carnitine C22:6 transferase | cervonyl coenzyme A + L-Carnitine → cervonyl carnitine + CoA | cytosol | 2.3.1.21 | (CPT1C) or (CPT1B) or (CPT1A) or (CPT1B) or (CPT1B) or (CPT1B) | -
C226 transport into the mitochondria | cervonyl carnitine [cytosol] → cervonyl carnitine [mitochondrion] | several | - | - | -
C226 transport into the mitochondria | cervonyl carnitine + CoA → cervonyl coenzyme A + L-Carnitine | mitochondrion | - | CPT2 | -
carnitine O-palmitoyltransferase | clupanodonyl CoA + L-Carnitine → clupanodonyl carnitine + CoA | cytosol | 2.3.1.21 | (CPT1B) or (CPT1B) or (CPT1B) or (CPT1C) or (CPT1A) or (CPT1B) | -
transport into the mitochondria (carnitine) | clupanodonyl carnitine [cytosol] → clupanodonyl carnitine [mitochondrion] | several | - | SLC25A20 | -
carnitine transferase | clupanodonyl carnitine + CoA → clupanodonyl CoA + L-Carnitine | mitochondrion | - | CPT2 | -
carnitine O-aceyltransferase, peroxisomal | L-Carnitine + Propanoyl-CoA ⇌ CoA + propionyl-carnitine | peroxisome | 2.3.1.7 | CRAT | -
transport into the cytosol from peroxisome (carnitine) | propionyl-carnitine [peroxisome] → propionyl-carnitine [cytosol] | several | - | - | -
transport into the mitochondria from cytosol (carnitine) | propionyl-carnitine [cytosol] → propionyl-carnitine [mitochondrion] | several | - | - | -
carnitine O-acetyltransferase | Acetyl-CoA + L-Carnitine ⇌ O-Acetylcarnitine + CoA | cytosol | 2.3.1.7 | - | -
carnitine O-palmitoyltransferase | L-Carnitine + docosa-4,7,10,13,16-pentaenoyl coenzyme A → CoA + docosa-4,7,10,13,16-pentaenoyl carnitine | cytosol | 2.3.1.21 | (CPT1B) or (CPT1B) or (CPT1B) or (CPT1C) or (CPT1A) or (CPT1B) | -
transport into the mitochondria (carnitine) | docosa-4,7,10,13,16-pentaenoyl carnitine [cytosol] → docosa-4,7,10,13,16-pentaenoyl carnitine [mitochondrion] | several | - | SLC25A20 | -
carnitine transferase | CoA + docosa-4,7,10,13,16-pentaenoyl carnitine → L-Carnitine + docosa-4,7,10,13,16-pentaenoyl coenzyme A | mitochondrion | - | CPT2 | -
carnitine O-palmitoyltransferase | L-Carnitine + dihomo-gamma-linolenyl coenzyme A → CoA + dihomo-gamma-linolenyl carnitine | cytosol | 2.3.1.21 | (CPT1B) or (CPT1B) or (CPT1B) or (CPT1C) or (CPT1A) or (CPT1B) | -
transport into the mitochondria (carnitine) | dihomo-gamma-linolenyl carnitine [cytosol] → dihomo-gamma-linolenyl carnitine [mitochondrion] | several | - | SLC25A20 | -
carnitine transferase | CoA + dihomo-gamma-linolenyl carnitine → L-Carnitine + dihomo-gamma-linolenyl coenzyme A | mitochondrion | - | CPT2 | -
carnitine fatty-acyl transferase | L-Carnitine + 2,6 dimethylheptanoyl-CoA ⇌ CoA + 2,6 dimethylheptanoyl carnitine | cytosol | 2.3.1.21 | - | -
2,6 dimethylheptanoyl crn transport | 2,6 dimethylheptanoyl carnitine [cytosol] ⇌ 2,6 dimethylheptanoyl carnitine [mitochondrion] | several | - | - | -
carnitine O-palmitoyltransferase | L-Carnitine + eicosatetranoyl coenzyme A → CoA + Eicosatetranoyl carnitine | cytosol | 2.3.1.21 | (CPT1B) or (CPT1B) or (CPT1B) or (CPT1C) or (CPT1A) or (CPT1B) | -
transport into the mitochondria (carnitine) | Eicosatetranoyl carnitine [cytosol] → Eicosatetranoyl carnitine [mitochondrion] | several | - | SLC25A20 | -
carnitine transferase | CoA + Eicosatetranoyl carnitine → L-Carnitine + eicosatetranoyl coenzyme A | mitochondrion | - | CPT2 | -
carnitine O-palmitoyltransferase | L-Carnitine + trans-Octadec-2-enoyl-CoA → CoA + Elaidic carnitine | cytosol | 2.3.1.21 | (CPT1B) or (CPT1B) or (CPT1B) or (CPT1C) or (CPT1A) or (CPT1B) | -
transport into the mitochondria (carnitine) | Elaidic carnitine [cytosol] → Elaidic carnitine [mitochondrion] | several | - | SLC25A20 | -
carnitine transferase | CoA + Elaidic carnitine → L-Carnitine + trans-Octadec-2-enoyl-CoA | mitochondrion | - | CPT2 | -
carnitine O-palmitoyltransferase | L-Carnitine + Hexacosanoyl-CoA (n-C26:0CoA) → CoA + hexacosanoyl carnitine | cytosol | 2.3.1.21 | (CPT1B) or (CPT1B) or (CPT1B) or (CPT1C) or (CPT1A) or (CPT1B) | -
transport into the mitochondria (carnitine) | hexacosanoyl carnitine [cytosol] → hexacosanoyl carnitine [mitochondrion] | several | - | SLC25A20 | -
carnitine transferase | CoA + hexacosanoyl carnitine → L-Carnitine + Hexacosanoyl-CoA (n-C26:0CoA) | mitochondrion | - | CPT2 | -
carnitine fatty-acyl transferase | L-Carnitine + heptadecanoyl coa → CoA + heptadecanoyl carnitine | cytosol | 2.3.1.21 | (CPT1B) or (CPT1B) or (CPT1A) or (CPT1C) or (CPT1B) | -
heptadecanoate transport into the mitochondria | heptadecanoyl carnitine [cytosol] → heptadecanoyl carnitine [mitochondrion] | several | - | SLC25A20 | -
heptadecanoate transport into the mitochondria | CoA + heptadecanoyl carnitine → L-Carnitine + heptadecanoyl coa | mitochondrion | - | CPT2 | -
carnitine O-palmitoyltransferase | L-Carnitine + lignocericyl coenzyme A → CoA + lignoceryl carnitine | cytosol | 2.3.1.21 | (CPT1B) or (CPT1B) or (CPT1B) or (CPT1C) or (CPT1A) or (CPT1B) | -
transport into the mitochondria (carnitine) | lignoceryl carnitine [cytosol] → lignoceryl carnitine [mitochondrion] | several | - | SLC25A20 | -
transport into the mitochondria (carnitine) | CoA + lignoceryl carnitine → L-Carnitine + lignocericyl coenzyme A | mitochondrion | - | CPT2 | -
carnitine O-palmitoyltransferase | L-Carnitine + linoelaidyl coenzyme A → CoA + Linoelaidyl carnitine | cytosol | 2.3.1.21 | (CPT1B) or (CPT1B) or (CPT1B) or (CPT1C) or (CPT1A) or (CPT1B) | -
transport into the mitochondria (carnitine) | Linoelaidyl carnitine [cytosol] → Linoelaidyl carnitine [mitochondrion] | several | - | SLC25A20 | -
carnitine transferase | CoA + Linoelaidyl carnitine → L-Carnitine + linoelaidyl coenzyme A | mitochondrion | - | CPT2 | -
carnitine O-palmitoyltransferase | L-Carnitine + linoleic coenzyme A → CoA + Linoleyl carnitine | cytosol | 2.3.1.21 | (CPT1B) or (CPT1B) or (CPT1B) or (CPT1C) or (CPT1A) or (CPT1B) | -
transport into the mitochondria (carnitine) | Linoleyl carnitine [cytosol] → Linoleyl carnitine [mitochondrion] | several | - | SLC25A20 | -
carnitine transferase | CoA + Linoleyl carnitine → L-Carnitine + linoleic coenzyme A | mitochondrion | - | CPT2 | -
carnitine O-palmitoyltransferase | L-Carnitine + alpha-Linolenoyl-CoA → CoA + alpha-linolenyl carnitine | cytosol | 2.3.1.21 | (CPT1B) or (CPT1B) or (CPT1B) or (CPT1C) or (CPT1A) or (CPT1B) | -
transport into the mitochondria (carnitine) | alpha-linolenyl carnitine [cytosol] → alpha-linolenyl carnitine [mitochondrion] | several | - | SLC25A20 | -
carnitine transferase | CoA + alpha-linolenyl carnitine → L-Carnitine + alpha-Linolenoyl-CoA | mitochondrion | - | CPT2 | -
carnitine O-palmitoyltransferase | L-Carnitine + gamma-linolenoyl-CoA → CoA + gamma-linolenyl carnitine | cytosol | 2.3.1.21 | (CPT1B) or (CPT1B) or (CPT1B) or (CPT1C) or (CPT1A) or (CPT1B) | -
transport into the mitochondria (carnitine) | gamma-linolenyl carnitine [cytosol] → gamma-linolenyl carnitine [mitochondrion] | several | - | SLC25A20 | -
carnitine transferase | CoA + gamma-linolenyl carnitine → L-Carnitine + gamma-linolenoyl-CoA | mitochondrion | - | CPT2 | -
carnitine O-palmitoyltransferase | L-Carnitine + nervonyl coenzyme A → CoA + Nervonyl carnitine | cytosol | 2.3.1.21 | (CPT1B) or (CPT1B) or (CPT1B) or (CPT1C) or (CPT1A) or (CPT1B) | -
transport into the mitochondria (carnitine) | Nervonyl carnitine [cytosol] → Nervonyl carnitine [mitochondrion] | several | - | SLC25A20 | -
carnitine transferase | CoA + Nervonyl carnitine → L-Carnitine + nervonyl coenzyme A | mitochondrion | - | CPT2 | -
carnitine fatty-acyl transferase | L-Carnitine + pentadecanoyl Coenzyme A → CoA + pendtadenoyl carnitine | cytosol | 2.3.1.21 | (CPT1B) or (CPT1B) or (CPT1B) or (CPT1A) or (CPT1C) or (CPT1B) | -
pentadecanoate transport into the mitochondria | pendtadenoyl carnitine [cytosol] → pendtadenoyl carnitine [mitochondrion] | several | - | SLC25A20 | -
pentadecanoate transport into the mitochondria | CoA + pendtadenoyl carnitine → L-Carnitine + pentadecanoyl Coenzyme A | mitochondrion | - | CPT2 | -
carnitine fatty-acyl transferase | R total 2 coenzyme A + L-Carnitine → R total 2 carnitine + CoA | cytosol | 2.3.1.21 | (CPT1B) or (CPT1B) or (CPT1B) or (CPT1A) or (CPT1C) or (CPT1B) | -
R group transport into the mitochondria | R total 2 carnitine [cytosol] → R total 2 carnitine [mitochondrion] | several | - | SLC25A20 | -
R group transport into the mitochondria | R total 2 carnitine + CoA → R total 2 coenzyme A + L-Carnitine | mitochondrion | - | CPT2 | -
carnitine fatty-acyl transferase | R total 3 Coenzyme A + L-Carnitine → R total 3 carnitine + CoA | cytosol | 2.3.1.21 | (CPT1B) or (CPT1B) or (CPT1B) or (CPT1A) or (CPT1C) or (CPT1B) | -
R group transport into the mitochondria | R total 3 carnitine [cytosol] → R total 3 carnitine [mitochondrion] | several | - | SLC25A20 | -
R group transport into the mitochondria | R total 3 carnitine + CoA → R total 3 Coenzyme A + L-Carnitine | mitochondrion | - | CPT2 | -
carnitine fatty-acyl transferase | R total Coenzyme A + L-Carnitine → R total carnitine + CoA | cytosol | 2.3.1.21 | (CPT1B) or (CPT1B) or (CPT1B) or (CPT1A) or (CPT1C) or (CPT1B) | -
R group transport into the mitochondria | R total carnitine [cytosol] → R total carnitine [mitochondrion] | several | - | SLC25A20 | -
R group transport into the mitochondria | R total carnitine + CoA → R total Coenzyme A + L-Carnitine | mitochondrion | - | CPT2 | -
carnitine O-palmitoyltransferase | L-Carnitine + stearidonyl coenzyme A → CoA + stearidonyl carnitine | cytosol | 2.3.1.21 | (CPT1B) or (CPT1B) or (CPT1B) or (CPT1C) or (CPT1A) or (CPT1B) | -
transport into the mitochondria (carnitine) | stearidonyl carnitine [cytosol] → stearidonyl carnitine [mitochondrion] | several | - | SLC25A20 | -
carnitine transferase | CoA + stearidonyl carnitine → L-Carnitine + stearidonyl coenzyme A | mitochondrion | - | CPT2 | -
carnitine O-palmitoyltransferase | L-Carnitine + tetracosapentaenoyl coenzyme A, n-3 → CoA + tetracosapentaenoyl carnitine | cytosol | 2.3.1.21 | (CPT1B) or (CPT1B) or (CPT1B) or (CPT1C) or (CPT1A) or (CPT1B) | -
transport into the mitochondria (carnitine) | tetracosapentaenoyl carnitine [cytosol] → tetracosapentaenoyl carnitine [mitochondrion] | several | - | SLC25A20 | -
carnitine transferase | CoA + tetracosapentaenoyl carnitine → L-Carnitine + tetracosapentaenoyl coenzyme A, n-3 | mitochondrion | - | CPT2 | -
carnitine O-palmitoyltransferase | L-Carnitine + tetracosapentaenoyl coenzyme A, n-6 → CoA + tetracosapentaenoyl carnitine | cytosol | 2.3.1.21 | (CPT1B) or (CPT1B) or (CPT1B) or (CPT1C) or (CPT1A) or (CPT1B) | -
transport into the mitochondria (carnitine) | tetracosapentaenoyl carnitine [cytosol] → tetracosapentaenoyl carnitine [mitochondrion] | several | - | SLC25A20 | -
carnitine transferase | CoA + tetracosapentaenoyl carnitine → L-Carnitine + tetracosapentaenoyl coenzyme A, n-6 | mitochondrion | - | CPT2 | -
carnitine O-palmitoyltransferase | L-Carnitine + tetracosatetraenoyl coenzyme A → CoA + Tetracosatetraenoyl carnitine | cytosol | 2.3.1.21 | (CPT1B) or (CPT1B) or (CPT1B) or (CPT1C) or (CPT1A) or (CPT1B) | -
transport into the mitochondria (carnitine) | Tetracosatetraenoyl carnitine [cytosol] → Tetracosatetraenoyl carnitine [mitochondrion] | several | - | SLC25A20 | -
carnitine transferase | CoA + Tetracosatetraenoyl carnitine → L-Carnitine + tetracosatetraenoyl coenzyme A | mitochondrion | - | CPT2 | -
carnitine O-palmitoyltransferase | L-Carnitine + timnodonyl coenzyme A → CoA + Timnodonyl carnitine | cytosol | 2.3.1.21 | (CPT1B) or (CPT1B) or (CPT1B) or (CPT1C) or (CPT1A) or (CPT1B) | -
transport into the mitochondria (carnitine) | Timnodonyl carnitine [cytosol] → Timnodonyl carnitine [mitochondrion] | several | - | SLC25A20 | -
carnitine transferase | CoA + Timnodonyl carnitine → L-Carnitine + timnodonyl coenzyme A | mitochondrion | - | CPT2 | -
carnitine O-palmitoyltransferase | L-Carnitine + Tetradecanoyl-CoA (n-C14:0CoA) → CoA + tetradecanoyl carnitine | cytosol | 2.3.1.21 | (CPT1B) or (CPT1B) or (CPT1A) or (CPT1B) or (CPT1C) or (CPT1B) | -
transport into the mitochondria (carnitine) | tetradecanoyl carnitine [cytosol] → tetradecanoyl carnitine [mitochondrion] | several | - | SLC25A20 | -
carnitine transferase | CoA + tetradecanoyl carnitine → L-Carnitine + Tetradecanoyl-CoA (n-C14:0CoA) | mitochondrion | - | CPT2 | -
carnitine O-palmitoyltransferase | L-Carnitine + vaccenyl coenzyme A → CoA + Vaccenyl carnitine | cytosol | 2.3.1.21 | (CPT1B) or (CPT1B) or (CPT1B) or (CPT1C) or (CPT1A) or (CPT1B) | -
transport into the mitochondria (carnitine) | Vaccenyl carnitine [cytosol] → Vaccenyl carnitine [mitochondrion] | several | - | SLC25A20 | -
carnitine transferase | CoA + Vaccenyl carnitine → L-Carnitine + vaccenyl coenzyme A | mitochondrion | - | CPT2 | -